Valine, leucine, and isoleucine metabolism in Brevibacillus brevis NBRC 100599
Subsystem of AGORA2 Brevibacillus brevis NBRC 100599, a genome-scale metabolic model of Brevibacillus brevis NBRC 100599, version 2.01. It holds 42 reactions and 44 genes.

- 2-methylbutanoyl-CoA(4-) + dihydrolipoamide ⇌ S-(2-Methylbutanoyl)-dihydrolipoamide + CoA in the cytosol. (S)-2-methylbutanoyl-CoA:enzyme N6-(dihydrolipoyl)lysine S-(2-methylbutanoyl)transferase (EC 2.3.1.168), encoded by g.1051.peg.1950 or g.1051.peg.1786. MetaNetX MNXR80058.
- dihydrolipoamide + Isovaleryl-CoA ⇌ S-(2-Methylbutanoyl)-dihydrolipoamide + CoA in the cytosol. 3-methylbutanoyl-CoA:enzyme N6-(dihydrolipoyl)lysine (EC 2.3.1.168), encoded by g.1051.peg.1786 or g.1051.peg.1950. MetaNetX MNXR80105.
- 2-Methyl-1-hydroxybutyl-TPP + lipoamide ⇌ S-(2-Methylbutanoyl)-dihydrolipoamide + Thiamine diphosphate in the cytosol. LPAMMBT2 (EC 1.2.4.4), encoded by (g.1051.peg.1239 or g.1051.peg.1798) and (g.1051.peg.1021 or g.1051.peg.1273). MetaNetX MNXR80309.
- 3-methyl-2-oxobutanoate + H+ + Thiamine diphosphate → 2-Methyl-1-hydroxypropyl-TPP + CO2 in the cytosol. Branched-chain alpha-keto acid dehydrogenase, E1 component, beta subunit (EC 1.2.4.4), encoded by (g.1051.peg.1239 or g.1051.peg.1798) and (g.1051.peg.1273 or g.1051.peg.1021). MetaNetX MNXR75110.
- 2-Methyl-1-hydroxypropyl-TPP + lipoamide ⇌ S-(2-Methylpropanoyl)-dihydrolipoamide + Thiamine diphosphate in the cytosol. LPAMMPT (EC 1.2.4.4), encoded by (g.1051.peg.1798 or g.1051.peg.1239) and (g.1051.peg.1273 or g.1051.peg.1021). MetaNetX MNXR80306.
- dihydrolipoamide + isobutyryl-CoA(4-) ⇌ S-(2-Methylpropanoyl)-dihydrolipoamide + CoA in the cytosol. 2-methylpropanoyl-coa[c]:enzyme N6-(dihydrolipoyl)lysine (EC 2.3.1.168), encoded by g.1051.peg.1950 or g.1051.peg.1786. MetaNetX MNXR79575.
- 3-methyl-2-oxopentanoate + H+ + Thiamine diphosphate → 2-Methyl-1-hydroxybutyl-TPP + CO2 in the cytosol. 3 methyl 2 oxopentanoate decarboxylase (EC 1.2.4.4), encoded by (g.1051.peg.1239 or g.1051.peg.1798) and (g.1051.peg.1273 or g.1051.peg.1021). MetaNetX MNXR80308.
- 4-methyl-2-oxopentanoate + H+ + Thiamine diphosphate → 3-Methyl-1-hydroxybutyl-TPP + CO2 in the cytosol. 4-methyl-2-oxopentanoate decarboxylase (EC 1.2.4.4), encoded by (g.1051.peg.1273 or g.1051.peg.1021) and (g.1051.peg.1239 or g.1051.peg.1798). MetaNetX MNXR75112.
- 3-Methyl-1-hydroxybutyl-TPP + lipoamide ⇌ S-(3-Methylbutanoyl)-dihydrolipoamide + Thiamine diphosphate in the cytosol. LPAMMBT (EC 1.2.4.4), encoded by (g.1051.peg.1021 or g.1051.peg.1273) and (g.1051.peg.1239 or g.1051.peg.1798). MetaNetX MNXR80307.
- 2-Oxobutanoate + Hydroxy ethyl Thiamin diphosphate ⇌ (S)-2-Aceto-2-hydroxybutanoate + Thiamine diphosphate in the cytosol. (S)-2-Aceto-2-hydroxybutanoate pyruvate-lyase (carboxylating) (EC 2.2.1.6), encoded by 358681.3.1608_6.peg or 358681.3.1609_7.peg. MetaNetX MNXR79679.
- (S)-2-Aceto-2-hydroxybutanoate ⇌ (R)-3-Hydroxy-3-methyl-2-oxopentanoate in the cytosol. (S)-2-Aceto-2-hydroxybutanoate isomerase (EC 1.1.1.86, 5.4.99.3), encoded by g.1051.peg.45 or g.1051.peg.45. MetaNetX MNXR76597.
- (R)-2,3-Dihydroxy-3-methylpentanoate + NADP+ ⇌ (R)-3-Hydroxy-3-methyl-2-oxopentanoate + H+ + NADPH in the cytosol. (R)-2,3-Dihydroxy-3-methylpentanoate:NADP+ oxidoreductase (EC 1.1.1.86), encoded by g.1051.peg.45 or g.1051.peg.45. MetaNetX MNXR83171.
- (S)-2-Aceto-2-hydroxybutanoate + H+ + NADPH ⇌ (R)-2,3-Dihydroxy-3-methylpentanoate + NADP+ in the cytosol. ketol-acid reductoisomerase (2-Acetolactate) (EC 1.1.1.86), encoded by 358681.3.1610.peg.
- (R)-2,3-Dihydroxy-3-methylpentanoate → 3-methyl-2-oxopentanoate + H2O in the cytosol. Dihydroxy-acid dehydratase (2,3-dihydroxy-3-methylpentanoate) (EC 4.2.1.9), encoded by 358681.3.4243.peg. MetaNetX MNXR79704.
- 2-Oxoglutarate + L-isoleucine ⇌ 3-methyl-2-oxopentanoate + L-glutamate in the cytosol. Isoleucine Transaminase (EC 2.6.1.42), encoded by 358681.3.1571_18.peg. Rhea 24804; KEGG R02199; MetaNetX MNXR96228.
- 2-Oxoglutarate + L-leucine ⇌ 4-methyl-2-oxopentanoate + L-glutamate in the cytosol. Leucine Transaminase (EC 2.6.1.42, 2.6.1.6, 2.6.1.67), encoded by 358681.3.1571_18.peg. Rhea 18324; KEGG R01090; MetaNetX MNXR96229.
- 2-Oxoglutarate + L-valine ⇌ 3-methyl-2-oxobutanoate + L-glutamate in the cytosol. Valine Transaminase (EC 2.6.1.42, 2.6.1.6), encoded by 358681.3.1571_18.peg. KEGG R01214; MetaNetX MNXR96230.
- 3-Carboxy-3-hydroxy-4-methylpentanoate + CoA + H+ ⇌ 3-methyl-2-oxobutanoate + Acetyl-CoA + H2O in the cytosol. 3-methyl-2-oxobutanoate synthase (EC 2.3.3.13, 4.1.3.12), encoded by 358681.3.1008.peg or 358681.3.1231.peg or 358681.3.1611.peg. MetaNetX MNXR3135.
- Acetyl-CoA + H2O + Pyruvate → (R)-2-Methylmalate + CoA + H+ in the cytosol. citramalate synthase, encoded by 358681.3.4350.peg.
- H+ + Pyruvate + Thiamine diphosphate → CO2 + Hydroxy ethyl Thiamin diphosphate in the cytosol. pyruvatethiamin diphosphate acetaldehydetransferase (EC 2.2.1.6), encoded by 358681.3.peg.1608 or 358681.3.peg.1609. MetaNetX MNXR73600.
- (S)-2-Acetolactate + Thiamine diphosphate ⇌ Hydroxy ethyl Thiamin diphosphate + Pyruvate in the cytosol. 2-Acetolactate pyruvate-lyase (carboxylating) (EC 2.2.1.6), encoded by 358681.3.1608_6.peg or 358681.3.1609_7.peg. MetaNetX MNXR70454.
- S-Acetyldihydrolipoamide + Thiamine diphosphate → Hydroxy ethyl Thiamin diphosphate + lipoamide in the cytosol. Lipoamide synthase (EC 1.2.4.1), encoded by g.1051.peg.2427 and g.1051.peg.2705. MetaNetX MNXR79609.
- 2 2-methylbutanoyl-CoA(4-) + O2 → 2 2-methylcrotonoyl-CoA(4-) + 2 H2O in the cytosol. (S)-2-methylbutanoyl-CoA:oxygen 2,3-oxidoreductase (EC 1.3.8.1), encoded by g.1051.peg.4092 or g.1051.peg.4248 or g.1051.peg.4765 or g.1051.peg.1348. MetaNetX MNXR79601.
- 2 isobutyryl-CoA(4-) + O2 → 2 2-Methylprop-2-enoyl-CoA + 2 H2O in the cytosol. acyl-CoA dehydrogenase (Isobutiryl-CoA) (EC 1.3.8.1), encoded by g.1051.peg.4765 or g.1051.peg.4248 or g.1051.peg.4092 or g.1051.peg.1348. MetaNetX MNXR428.
- (R)-2,3-Dihydroxy-3-methylbutanoate → 3-methyl-2-oxobutanoate + H2O in the cytosol. dihydroxy-acid dehydratase (2,3-dihydroxy-3-methylbutanoate) (EC 4.2.1.9), encoded by 358681.3.4243.peg. MetaNetX MNXR68691.
- 3-hydroxy-2-methylpropanoate + NAD+ → 2-methyl-3-oxopropanoate + H+ + NADH in the cytosol. 3 hydroxyisobutyrate dehydrogenase (EC 1.1.1.31), encoded by g.1051.peg.2934 or (g.1051.peg.4292 or g.1051.peg.3985 or g.1051.peg.4523) or g.1051.peg.2934. MetaNetX MNXR2960.
- 2-methyl-3-oxopropanoate + CoA + NAD+ → CO2 + NADH + Propanoyl-CoA in the cytosol. methylmalonate-semialdehyde dehydrogenase (EC 1.2.1.27), encoded by g.1051.peg.2021. MetaNetX MNXR3609.
- D-erythro-3-Methylmalate + NAD+ → 2-Oxobutanoate + CO2 + NADH in the cytosol. (2R,3S)-3-methylmalate:NAD+ oxidoreductase, encoded by 358681.3.1612.peg.
- 3-Carboxy-2-hydroxy-4-methylpentanoate + NAD+ ⇌ 3-Carboxy-4-methyl-2-oxopentanoate + H+ + NADH in the cytosol. 3-isopropylmalate dehydrogenase (EC 1.1.1.85), encoded by 358681.3.1612.peg. MetaNetX MNXR3132.
- 3-Carboxy-4-methyl-2-oxopentanoate + H+ → 4-methyl-2-oxopentanoate + CO2 in the cytosol. 2-Oxo-4-methyl-3-carboxypentanoate decarboxylation (EC 1.1.1.85), no gene assigned. MetaNetX MNXR3962.
- 3-Carboxy-2-hydroxy-4-methylpentanoate ⇌ 2-Isopropylmaleate + H2O in the cytosol. 3-isopropylmalate dehydratase (EC 4.2.1.33), encoded by 358681.3.2519_16.peg or 358681.3.2520_15.peg. MetaNetX MNXR3134.
- 2-Isopropylmaleate + H2O ⇌ 3-Carboxy-3-hydroxy-4-methylpentanoate in the cytosol. 2-isopropylmalate hydratase (EC 4.2.1.33), encoded by 358681.3.2519_16.peg or 358681.3.2520_15.peg. MetaNetX MNXR3133.
- (R)-2,3-Dihydroxy-3-methylbutanoate + NADP+ ⇌ (S)-2-Acetolactate + H+ + NADPH in the cytosol. ketol-acid reductoisomerase (2,3-dihydroxy-3-methylbutanoate) (EC 1.1.1.86), encoded by 358681.3.1610.peg. MetaNetX MNXR69294.
- (S)-2-Acetolactate ⇌ 2-Oxo-3-hydroxyisovalerate in the cytosol. (S)-2-Acetolactate isomerase (EC 5.4.99.3, 1.1.1.86), encoded by 358681.3.1610.peg. MetaNetX MNXR74397.
- (R)-2,3-Dihydroxy-3-methylbutanoate + NADP+ ⇌ 2-Oxo-3-hydroxyisovalerate + H+ + NADPH in the cytosol. ketol-acid reductoisomerase (2,3-dihydroxy-3-methylbutanoate) (EC 1.1.1.86), encoded by 358681.3.1610.peg. MetaNetX MNXR74267.
- H2O + L-leucine + NAD+ → 4-methyl-2-oxopentanoate + H+ + NADH + Ammonium in the cytosol. L-leucine:NAD+ oxidoreductase(deaminating) irreversible, encoded by 358681.3.peg.2351.
- H2O + L-isoleucine + NAD+ → 3-methyl-2-oxopentanoate + H+ + NADH + Ammonium in the cytosol. ile-L[c]:nad[c]+ oxidoreductase(deaminating) irreversible, encoded by 358681.3.peg.2351.
- 2-methylacetoacetyl-CoA(4-) + CoA → Acetyl-CoA + Propanoyl-CoA in the cytosol. 2-Methylacetyl-CoA thiolase (EC 2.3.1.16), encoded by g.1051.peg.4373 or (g.1051.peg.4107 or g.1051.peg.1920 or g.1051.peg.666 or g.1051.peg.4610 or g.1051.peg.4146 or g.1051.peg.4009). MetaNetX MNXR342.
- 3-methylbut-2-enoyl-CoA(4-) + ATP + Bicarbonate ⇌ trans-3-methylglutaconyl-CoA(5-) + ADP + H+ + phosphate in the cytosol. Methylcrotonyl-CoA carboxylase (EC 6.4.1.4), encoded by unknown gene and g.1051.peg.3544. MetaNetX MNXR3438.
- Hydroxymethylglutaryl-CoA ⇌ trans-3-methylglutaconyl-CoA(5-) + H2O in the cytosol. (S)-3-Hydroxy-3-methylglutaryl-CoA hydro-lyase (EC 4.2.1.18), encoded by g.1051.peg.3264 or g.1051.peg.3264. MetaNetX MNXR3519.
- CoA + 3-oxopropanoate + NAD+ → Acetyl-CoA + CO2 + NADH in the cytosol. methylmalonate-semialdehyde dehydrogenase (malonic semialdehyde) (EC 1.2.1.27), encoded by g.1051.peg.2021. MetaNetX MNXR3607.
- Acetoacetate + Succinyl-CoA → Acetoacetyl-CoA + Succinate in the cytosol. 3-oxoacid CoA-transferase (Succinyl-CoA: acetoacetate) (EC 2.8.3.5), encoded by g.1051.peg.4055 or g.1051.peg.4198.